Nicotinate and nicotinamide metabolism in an organism or community that the file does not name
Subsystem of SRR9220358.asm1 (Gibbons-Lab/2021_microbiome_course_data), a genome-scale metabolic model of an organism or community that the file does not name. It holds 3 reactions and 2 genes.
The model file names no subsystems; reactions are grouped by the subsystem or pathway that their identifiers have in BiGG, VMH, KEGG or MetaCyc, so a group may be only a fragment of its pathway.

- L-Aspartate + Nicotinamide adenine dinucleotide => 2 H+ + Iminoaspartate + Nicotinamide adenine dinucleotide - reduced in the cytosol. L-aspartate oxidase (EC 1.4.1.21), encoded by k141_53_302.
- L-Aspartate + Nicotinamide adenine dinucleotide phosphate => 2 H+ + Iminoaspartate + Nicotinamide adenine dinucleotide phosphate - reduced in the cytosol. L-aspartate oxidase (EC 1.4.1.21), encoded by k141_53_302.
- H+ + Nicotinate + 5-Phospho-alpha-D-ribose 1-diphosphate <=> Nicotinate D-ribonucleotide + Diphosphate in the cytosol. NAPRTase (rev) (EC 2.4.2.11), encoded by k141_76_670.

Genes: k141_53_302, k141_76_670